One subsystem of Recon 2.2 (macsbio/efmviz), a genome-scale metabolic model of an organism or community that the file does not name: 2259 reactions and 242 genes (part 6 of 13).

852. L-tryptophan transport in via sodium symport
   L-tryptophan [extracellular space] → L-tryptophan [cytoplasm]
   Genes: HGNC:11047 or (HGNC:13557 and HGNC:27960) or (HGNC:27960 and HGNC:29437)

853. Y+LAT2 Utilized transport
   L-tryptophan [cytoplasm] + L-valine [extracellular space] → L-tryptophan [extracellular space] + L-valine [cytoplasm]
   Genes: HGNC:11064

854. Amino Acid-Polyamine-Organocation (APC) TCDB:2.A.3.8.1
   L-tryptophan [extracellular space] + L-tyrosine [cytoplasm] → L-tryptophan [cytoplasm] + L-tyrosine [extracellular space]
   Genes: HGNC:11063

855. L-tryptophan transport
   L-tryptophan [cytoplasm] → L-tryptophan [extracellular space]
   Genes: HGNC:17027 or HGNC:19660
   Note: NOTES: TRPt rxn in recon 1 needs to be modified for GPR. PAT4 is a high-affinity/low-capacity non-proton-coupled amino acid transporter, ubiquitously expressed. Mediates facilitated diffusion mechanism for proline, tryptophan, alanine.

856. Y+LAT2 Utilized transport
   L-tryptophan [extracellular space] + L-tyrosine [cytoplasm] → L-tryptophan [cytoplasm] + L-tyrosine [extracellular space]
   Genes: HGNC:11064

857. Amino Acid-Polyamine-Organocation (APC) TCDB:2.A.3.8.1
   L-tryptophan [cytoplasm] + L-tyrosine [extracellular space] → L-tryptophan [extracellular space] + L-tyrosine [cytoplasm]
   Genes: HGNC:11063

858. Y+LAT2 Utilized transport
   L-tryptophan [extracellular space] + L-valine [cytoplasm] → L-tryptophan [cytoplasm] + L-valine [extracellular space]
   Genes: HGNC:11064

859. Amino Acid-Polyamine-Organocation (APC) TCDB:2.A.3.8.1
   L-tryptophan [cytoplasm] + L-valine [extracellular space] → L-tryptophan [extracellular space] + L-valine [cytoplasm]
   Genes: HGNC:11063 and HGNC:11026

860. transport of L-Tryptophan into the intestinal cells by ATB0 transporter
   L-tryptophan [extracellular space] → L-tryptophan [cytoplasm]
   Genes: HGNC:11047
   Evidence: PMID 18195088
   Note: NOTES: ATB0 is both sodium and chloride coupled, with reaction stoichiometry 2Na+:1cl:1amino acid. The transporter is localted in the intestine, has a broad substrate specificity (both neutral and cationic amino acids), but is not involved in the transport of aspartate, glutamate and proline (PMID:18195088).

861. Amino Acid-Polyamine-Organocation (APC) TCDB:2.A.3.8.1
   L-tyrosine [extracellular space] + L-valine [cytoplasm] → L-tyrosine [cytoplasm] + L-valine [extracellular space]
   Genes: HGNC:11063

862. Y+LAT2 Utilized transport
   L-tyrosine [cytoplasm] + L-valine [extracellular space] → L-tyrosine [extracellular space] + L-valine [cytoplasm]
   Genes: HGNC:11064

863. Y+LAT2 Utilized transport
   L-tyrosine [extracellular space] + L-valine [cytoplasm] → L-tyrosine [cytoplasm] + L-valine [extracellular space]
   Genes: HGNC:11064

864. L-tyrosine transport
   L-tyrosine [cytoplasm] → L-tyrosine [extracellular space]
   Genes: HGNC:17027

865. transport of L-Tyrosine into the intestinal cells by ATB0 transporter
   L-tyrosine [extracellular space] → L-tyrosine [cytoplasm]
   Genes: HGNC:11047
   Evidence: PMID 18195088
   Note: NOTES: ATB0 is both sodium and chloride coupled, with reaction stoichiometry 2Na+:1cl:1amino acid. The transporter is localted in the intestine, has a broad substrate specificity (both neutral and cationic amino acids), but is not involved in the transport of aspartate, glutamate and proline (PMID:18195088).

866. Amino Acid-Polyamine-Organocation (APC) TCDB:2.A.3.8.1
   L-cysteine [extracellular space] + L-tyrosine [cytoplasm] → L-cysteine [cytoplasm] + L-tyrosine [extracellular space]
   Genes: HGNC:11063

867. Amino Acid-Polyamine-Organocation (APC) TCDB:2.A.3.8.1
   L-tyrosine [cytoplasm] + L-valine [extracellular space] → L-tyrosine [extracellular space] + L-valine [cytoplasm]
   Genes: HGNC:11063

868. L-valine transport via diffusion (extracellular to cytosol)
   L-valine [cytoplasm] → L-valine [extracellular space]
   Genes: HGNC:23087 or HGNC:9225

869. transport of L-Valine into the intestinal cells by ATB0 transporter
   L-valine [extracellular space] → L-valine [cytoplasm]
   Genes: HGNC:11047
   Evidence: PMID 18195088
   Note: NOTES: ATB0 is both sodium and chloride coupled, with reaction stoichiometry 2Na+:1cl:1amino acid. The transporter is localted in the intestine, has a broad substrate specificity (both neutral and cationic amino acids), but is not involved in the transport of aspartate, glutamate and proline (PMID:18195088).

870. Amino Acid-Polyamine-Organocation (APC) TCDB:2.A.3.8.1
   L-homoserine [extracellular space] + L-valine [cytoplasm] → L-homoserine [cytoplasm] + L-valine [extracellular space]
   Genes: HGNC:11063

871. Amino Acid-Polyamine-Organocation (APC) TCDB:2.A.3.8.1
   L-serine [cytoplasm] + L-valine [extracellular space] → L-serine [extracellular space] + L-valine [cytoplasm]
   Genes: HGNC:11063

872. transport of L-Serine into the intestinal cells by ATB0 transporter
   L-serine [extracellular space] → L-serine [cytoplasm]
   Genes: HGNC:11047
   Evidence: PMID 18195088
   Note: NOTES: ATB0 is both sodium and chloride coupled, with reaction stoichiometry 2Na+:1cl:1amino acid. The transporter is localted in the intestine, has a broad substrate specificity (both neutral and cationic amino acids), but is not involved in the transport of aspartate, glutamate and proline (PMID:18195088).

873. Major Facilitator(MFS) TCDB:2.A.1.44.1
   L-serine [cytoplasm] → L-serine [extracellular space]
   Genes: HGNC:9225

874. Amino Acid-Polyamine-Organocation (APC) TCDB:2.A.3.8.1
   L-isoleucine [extracellular space] + L-valine [cytoplasm] → L-isoleucine [cytoplasm] + L-valine [extracellular space]
   Genes: HGNC:11063

875. Amino Acid-Polyamine-Organocation (APC) TCDB:2.A.3.8.1
   L-isoleucine [extracellular space] + L-proline [cytoplasm] → L-isoleucine [cytoplasm] + L-proline [extracellular space]
   Genes: HGNC:11063

876. Proline transport (sodium symport) (2:1)
   L-proline [cytoplasm] → L-proline [extracellular space]
   Genes: HGNC:11054

877. Na+/K+ exchanging ATPase, EC 3.6.3.9
   potassium(1+) [extracellular space] → potassium(1+) [cytoplasm]
   Genes: (HGNC:14073 and HGNC:804) or (HGNC:14073 and HGNC:808) or (HGNC:799 and HGNC:804) or (HGNC:799 and HGNC:805) or (HGNC:799 and HGNC:806) or (HGNC:799 and HGNC:808) or (HGNC:800 and HGNC:804) or (HGNC:800 and HGNC:805) or (HGNC:800 and HGNC:808) or (HGNC:801 and HGNC:804) or (HGNC:801 and HGNC:805)
   Note: NOTES: AMF TDV (8/25/2005, stoichiometry changed)

878. Seratonin reversible transport in via sodium symport/potassium antiport (1:2)
   2 potassium(1+) [cytoplasm] + serotonin(1+) [extracellular space] → 2 potassium(1+) [extracellular space] + serotonin(1+) [cytoplasm]
   Genes: HGNC:11050

879. Na+/Ca2+-K+ exchange
   calcium(2+) [extracellular space] + potassium(1+) [extracellular space] → calcium(2+) [cytoplasm] + potassium(1+) [cytoplasm]
   Genes: HGNC:10975 or HGNC:10976 or HGNC:10977 or HGNC:10978

880. Ca ATPase, EC 3.6.3.6
   calcium(2+) [cytoplasm] → calcium(2+) [extracellular space]
   Genes: HGNC:814 or HGNC:815 or HGNC:816 or HGNC:817
   Evidence: PMID 7876199
   Note: NOTES: plasma membrane version (SR and ER versions also exist) stoichiometry actually varies (number of Ca/ATP transported). See PMID: 7876199 NJ

881. Na+/Ca2+-NH4+ exchange
   calcium(2+) [extracellular space] → calcium(2+) [cytoplasm]
   Genes: HGNC:10975 or HGNC:10976

882. calcium / sodium antiporter (1:3), reversible
   calcium(2+) [cytoplasm] → calcium(2+) [extracellular space]
   Genes: HGNC:11068 or HGNC:11069 or HGNC:11070

883. calcium / sodium antiporter (1:3), reversible
   calcium(2+) [extracellular space] → calcium(2+) [cytoplasm]
   Genes: HGNC:11068 or HGNC:11069 or HGNC:11070

884. Na+/Ca2+-K+ exchange
   calcium(2+) [cytoplasm] + potassium(1+) [cytoplasm] → calcium(2+) [extracellular space] + potassium(1+) [extracellular space]
   Genes: HGNC:10975 or HGNC:10976 or HGNC:10977 or HGNC:10978

885. Na+-K+-Cl- cotransport
   potassium(1+) [extracellular space] → potassium(1+) [cytoplasm]
   Genes: HGNC:10910 or HGNC:10911

886. transport of potassium
   potassium(1+) [cytoplasm] → potassium(1+) [extracellular space]
   Genes: (HGNC:59 and HGNC:6257) or (HGNC:59 and HGNC:6269) or (HGNC:60 and HGNC:6257) or (HGNC:60 and HGNC:6269)
   Note: NOTES: Functional KATP channels are octomeric protein structures composed of four Kir6.x subunits that form the channel pore, surrounded by four sulfonylurea receptors (SURs) that regulate the channel pore activity. Unlike traditional ABC transporters, the SUR

887. KHte_f
   potassium(1+) [extracellular space] → potassium(1+) [cytoplasm]

888. K+-Cl- cotransport
   potassium(1+) [cytoplasm] → potassium(1+) [extracellular space]
   Genes: HGNC:10913 or HGNC:10914 or HGNC:10915 or HGNC:13818

889. Seratonin reversible transport in via sodium symport/potassium antiport (1:2)
   2 potassium(1+) [extracellular space] + serotonin(1+) [cytoplasm] → 2 potassium(1+) [cytoplasm] + serotonin(1+) [extracellular space]
   Genes: HGNC:11050

890. Na+-K+-Cl- cotransport
   potassium(1+) [cytoplasm] → potassium(1+) [extracellular space]
   Genes: HGNC:10910 or HGNC:10911

891. KHte_b
   potassium(1+) [cytoplasm] → potassium(1+) [extracellular space]

892. Serotonin uniport
   serotonin(1+) [extracellular space] → serotonin(1+) [cytoplasm]
   Genes: HGNC:10963 or HGNC:10966
   Note: NOTES: SAB electrogenic, Na indepdendent & rev NJ

893. Resistance-Nodulation-Cell Division (RND) TCDB:2.A.60.1.14
   glutathionyl-leuc4 [extracellular space] + serotonin(1+) [cytoplasm] → glutathionyl-leuc4 [cytoplasm] + serotonin(1+) [extracellular space]
   Genes: HGNC:10956

894. ATP-binding Cassette (ABC) TCDB:3.A.1.208.15
   glutathionyl-leuc4 [cytoplasm] → glutathionyl-leuc4 [extracellular space]
   Genes: HGNC:56

895. Resistance-Nodulation-Cell Division (RND) TCDB:2.A.60.1.14
   glutathionyl-leuc4 [extracellular space] + histaminium [cytoplasm] → glutathionyl-leuc4 [cytoplasm] + histaminium [extracellular space]
   Genes: HGNC:10956

896. Resistance-Nodulation-Cell Division (RND) TCDB:2.A.60.1.14
   glutathionyl-leuc4 [cytoplasm] + Cholate c [extracellular space] → glutathionyl-leuc4 [extracellular space] + Cholate c [cytoplasm]
   Genes: HGNC:10956

897. Resistance-Nodulation-Cell Division (RND) TCDB:2.A.60.1.14
   glutathionyl-leuc4 [extracellular space] + noradrenaline [cytoplasm] → glutathionyl-leuc4 [cytoplasm] + noradrenaline [extracellular space]
   Genes: HGNC:10956

898. Resistance-Nodulation-Cell Division (RND) TCDB:2.A.60.1.14
   glutathionyl-leuc4 [cytoplasm] + glycocholate [extracellular space] → glutathionyl-leuc4 [extracellular space] + glycocholate [cytoplasm]
   Genes: HGNC:10956

899. Resistance-Nodulation-Cell Division (RND) TCDB:2.A.60.1.14
   glutathionyl-leuc4 [extracellular space] + acetylcholine [cytoplasm] → glutathionyl-leuc4 [cytoplasm] + acetylcholine [extracellular space]
   Genes: HGNC:10956

900. Resistance-Nodulation-Cell Division (RND) TCDB:2.A.60.1.14
   chenodeoxycholate [extracellular space] + glutathionyl-leuc4 [cytoplasm] → chenodeoxycholate [cytoplasm] + glutathionyl-leuc4 [extracellular space]
   Genes: HGNC:10956

901. ATP-binding Cassette (ABC) TCDB:3.A.1.208.2
   chenodeoxycholate [cytoplasm] → chenodeoxycholate [extracellular space]
   Genes: HGNC:53

902. Glycoside-Pentoside-Hexuronide (GPH):Cation Symporter TCDB:2.A.28.1.1
   chenodeoxycholate [extracellular space] → chenodeoxycholate [cytoplasm]
   Genes: HGNC:10905

903. Resistance-Nodulation-Cell Division (RND) TCDB:2.A.60.1.14
   chenodeoxycholate [cytoplasm] + glutathionyl-leuc4 [extracellular space] → chenodeoxycholate [extracellular space] + glutathionyl-leuc4 [cytoplasm]
   Genes: HGNC:10956

904. Resistance-Nodulation-Cell Division (RND) TCDB:2.A.60.1.14
   chenodeoxycholate [extracellular space] + S-(2,4-dinitrophenyl)glutathione [cytoplasm] → chenodeoxycholate [cytoplasm] + S-(2,4-dinitrophenyl)glutathione [extracellular space]
   Genes: HGNC:10956

905. Resistance-Nodulation-Cell Division (RND) TCDB:2.A.60.1.14
   chenodeoxycholate [cytoplasm] + S-(2,4-dinitrophenyl)glutathione [extracellular space] → chenodeoxycholate [extracellular space] + S-(2,4-dinitrophenyl)glutathione [cytoplasm]
   Genes: HGNC:10956

906. Resistance-Nodulation-Cell Division (RND) TCDB:2.A.60.1.14
   chenodeoxycholate [extracellular space] + S-glutathionyl-ethacrynic-acid [cytoplasm] → chenodeoxycholate [cytoplasm] + S-glutathionyl-ethacrynic-acid [extracellular space]
   Genes: HGNC:10956

907. Resistance-Nodulation-Cell Division (RND) TCDB:2.A.60.1.14
   chenodeoxycholate [cytoplasm] + S-glutathionyl-ethacrynic-acid [extracellular space] → chenodeoxycholate [extracellular space] + S-glutathionyl-ethacrynic-acid [cytoplasm]
   Genes: HGNC:10956

908. ATP-binding Cassette (ABC) TCDB:3.A.1.208.15
   S-glutathionyl-ethacrynic-acid [cytoplasm] → S-glutathionyl-ethacrynic-acid [extracellular space]
   Genes: HGNC:56

909. Resistance-Nodulation-Cell Division (RND) TCDB:2.A.60.1.14
   S-glutathionyl-ethacrynic-acid [extracellular space] + histaminium [cytoplasm] → S-glutathionyl-ethacrynic-acid [cytoplasm] + histaminium [extracellular space]
   Genes: HGNC:10956

910. Resistance-Nodulation-Cell Division (RND) TCDB:2.A.60.1.14
   S-glutathionyl-ethacrynic-acid [cytoplasm] + Cholate c [extracellular space] → S-glutathionyl-ethacrynic-acid [extracellular space] + Cholate c [cytoplasm]
   Genes: HGNC:10956

911. Resistance-Nodulation-Cell Division (RND) TCDB:2.A.60.1.14
   S-glutathionyl-ethacrynic-acid [extracellular space] + noradrenaline [cytoplasm] → S-glutathionyl-ethacrynic-acid [cytoplasm] + noradrenaline [extracellular space]
   Genes: HGNC:10956

912. Resistance-Nodulation-Cell Division (RND) TCDB:2.A.60.1.14
   S-glutathionyl-ethacrynic-acid [cytoplasm] + glycocholate [extracellular space] → S-glutathionyl-ethacrynic-acid [extracellular space] + glycocholate [cytoplasm]
   Genes: HGNC:10956

913. Resistance-Nodulation-Cell Division (RND) TCDB:2.A.60.1.14
   S-glutathionyl-ethacrynic-acid [extracellular space] + serotonin(1+) [cytoplasm] → S-glutathionyl-ethacrynic-acid [cytoplasm] + serotonin(1+) [extracellular space]
   Genes: HGNC:10956

914. Resistance-Nodulation-Cell Division (RND) TCDB:2.A.60.1.14
   S-glutathionyl-ethacrynic-acid [cytoplasm] + taurocholate [extracellular space] → S-glutathionyl-ethacrynic-acid [extracellular space] + taurocholate [cytoplasm]
   Genes: HGNC:10956

915. Resistance-Nodulation-Cell Division (RND) TCDB:2.A.60.1.14
   S-glutathionyl-ethacrynic-acid [extracellular space] + acetylcholine [cytoplasm] → S-glutathionyl-ethacrynic-acid [cytoplasm] + acetylcholine [extracellular space]
   Genes: HGNC:10956

916. Resistance-Nodulation-Cell Division (RND) TCDB:2.A.60.1.14
   S-glutathionyl-ethacrynic-acid [cytoplasm] + taurochenodeoxycholate [extracellular space] → S-glutathionyl-ethacrynic-acid [extracellular space] + taurochenodeoxycholate [cytoplasm]
   Genes: HGNC:10956

917. Resistance-Nodulation-Cell Division (RND) TCDB:2.A.60.1.14
   S-glutathionyl-ethacrynic-acid [extracellular space] + dopaminium(1+) [cytoplasm] → S-glutathionyl-ethacrynic-acid [cytoplasm] + dopaminium(1+) [extracellular space]
   Genes: HGNC:10956

918. Resistance-Nodulation-Cell Division (RND) TCDB:2.A.60.1.14
   lithocholate [extracellular space] + S-glutathionyl-ethacrynic-acid [cytoplasm] → lithocholate [cytoplasm] + S-glutathionyl-ethacrynic-acid [extracellular space]
   Genes: HGNC:10956

919. Resistance-Nodulation-Cell Division (RND) TCDB:2.A.60.1.14
   lithocholate [cytoplasm] + glutathionate(1-) [extracellular space] → lithocholate [extracellular space] + glutathionate(1-) [cytoplasm]
   Genes: HGNC:10956

920. Resistance-Nodulation-Cell Division (RND) TCDB:2.A.60.1.14
   lithocholate [extracellular space] + glutathionate(1-) [cytoplasm] → lithocholate [cytoplasm] + glutathionate(1-) [extracellular space]
   Genes: HGNC:10956

921. Resistance-Nodulation-Cell Division (RND) TCDB:2.A.60.1.14
   lithocholate [cytoplasm] + glutathionyl-leuc4 [extracellular space] → lithocholate [extracellular space] + glutathionyl-leuc4 [cytoplasm]
   Genes: HGNC:10956

922. Resistance-Nodulation-Cell Division (RND) TCDB:2.A.60.1.14
   lithocholate [extracellular space] + glutathionyl-leuc4 [cytoplasm] → lithocholate [cytoplasm] + glutathionyl-leuc4 [extracellular space]
   Genes: HGNC:10956

923. Resistance-Nodulation-Cell Division (RND) TCDB:2.A.60.1.14
   lithocholate [cytoplasm] + S-(2,4-dinitrophenyl)glutathione [extracellular space] → lithocholate [extracellular space] + S-(2,4-dinitrophenyl)glutathione [cytoplasm]
   Genes: HGNC:10956

924. Resistance-Nodulation-Cell Division (RND) TCDB:2.A.60.1.14
   lithocholate [extracellular space] + S-(2,4-dinitrophenyl)glutathione [cytoplasm] → lithocholate [cytoplasm] + S-(2,4-dinitrophenyl)glutathione [extracellular space]
   Genes: HGNC:10956

925. Resistance-Nodulation-Cell Division (RND) TCDB:2.A.60.1.14
   lithocholate [cytoplasm] + S-glutathionyl-ethacrynic-acid [extracellular space] → lithocholate [extracellular space] + S-glutathionyl-ethacrynic-acid [cytoplasm]
   Genes: HGNC:10956

926. Resistance-Nodulation-Cell Division (RND) TCDB:2.A.60.1.14
   taurolithocholate [extracellular space] + S-glutathionyl-ethacrynic-acid [cytoplasm] → taurolithocholate [cytoplasm] + S-glutathionyl-ethacrynic-acid [extracellular space]
   Genes: HGNC:10956

927. Resistance-Nodulation-Cell Division (RND) TCDB:2.A.60.1.14
   taurolithocholate [cytoplasm] + glutathionate(1-) [extracellular space] → taurolithocholate [extracellular space] + glutathionate(1-) [cytoplasm]
   Genes: HGNC:10956

928. Glycoside-Pentoside-Hexuronide (GPH):Cation Symporter TCDB:2.A.28.1.1
   taurolithocholate [extracellular space] → taurolithocholate [cytoplasm]
   Genes: HGNC:10905

929. Resistance-Nodulation-Cell Division (RND) TCDB:2.A.60.1.14
   taurolithocholate [cytoplasm] + glutathionyl-leuc4 [extracellular space] → taurolithocholate [extracellular space] + glutathionyl-leuc4 [cytoplasm]
   Genes: HGNC:10956

930. Resistance-Nodulation-Cell Division (RND) TCDB:2.A.60.1.14
   taurolithocholate [extracellular space] + glutathionate(1-) [cytoplasm] → taurolithocholate [cytoplasm] + glutathionate(1-) [extracellular space]
   Genes: HGNC:10956

931. Resistance-Nodulation-Cell Division (RND) TCDB:2.A.60.1.14
   taurolithocholate [cytoplasm] + S-(2,4-dinitrophenyl)glutathione [extracellular space] → taurolithocholate [extracellular space] + S-(2,4-dinitrophenyl)glutathione [cytoplasm]
   Genes: HGNC:10956

932. Resistance-Nodulation-Cell Division (RND) TCDB:2.A.60.1.14
   taurolithocholate [extracellular space] + glutathionyl-leuc4 [cytoplasm] → taurolithocholate [cytoplasm] + glutathionyl-leuc4 [extracellular space]
   Genes: HGNC:10956

933. Resistance-Nodulation-Cell Division (RND) TCDB:2.A.60.1.14
   taurolithocholate [cytoplasm] + S-glutathionyl-ethacrynic-acid [extracellular space] → taurolithocholate [extracellular space] + S-glutathionyl-ethacrynic-acid [cytoplasm]
   Genes: HGNC:10956

934. Resistance-Nodulation-Cell Division (RND) TCDB:2.A.60.1.14
   taurolithocholate [extracellular space] + S-(2,4-dinitrophenyl)glutathione [cytoplasm] → taurolithocholate [cytoplasm] + S-(2,4-dinitrophenyl)glutathione [extracellular space]
   Genes: HGNC:10956

935. Resistance-Nodulation-Cell Division (RND) TCDB:2.A.60.1.14
   S-(2,4-dinitrophenyl)glutathione [extracellular space] + histaminium [cytoplasm] → S-(2,4-dinitrophenyl)glutathione [cytoplasm] + histaminium [extracellular space]
   Genes: HGNC:10956

936. ATP-binding Cassette (ABC) TCDB:3.A.1.208.15
   S-(2,4-dinitrophenyl)glutathione [cytoplasm] → S-(2,4-dinitrophenyl)glutathione [extracellular space]
   Genes: HGNC:56

937. Resistance-Nodulation-Cell Division (RND) TCDB:2.A.60.1.14
   S-(2,4-dinitrophenyl)glutathione [extracellular space] + noradrenaline [cytoplasm] → S-(2,4-dinitrophenyl)glutathione [cytoplasm] + noradrenaline [extracellular space]
   Genes: HGNC:10956

938. Resistance-Nodulation-Cell Division (RND) TCDB:2.A.60.1.14
   S-(2,4-dinitrophenyl)glutathione [cytoplasm] + Cholate c [extracellular space] → S-(2,4-dinitrophenyl)glutathione [extracellular space] + Cholate c [cytoplasm]
   Genes: HGNC:10956

939. Resistance-Nodulation-Cell Division (RND) TCDB:2.A.60.1.14
   S-(2,4-dinitrophenyl)glutathione [extracellular space] + serotonin(1+) [cytoplasm] → S-(2,4-dinitrophenyl)glutathione [cytoplasm] + serotonin(1+) [extracellular space]
   Genes: HGNC:10956

940. Resistance-Nodulation-Cell Division (RND) TCDB:2.A.60.1.14
   S-(2,4-dinitrophenyl)glutathione [cytoplasm] + glycocholate [extracellular space] → S-(2,4-dinitrophenyl)glutathione [extracellular space] + glycocholate [cytoplasm]
   Genes: HGNC:10956

941. Resistance-Nodulation-Cell Division (RND) TCDB:2.A.60.1.14
   S-(2,4-dinitrophenyl)glutathione [extracellular space] + acetylcholine [cytoplasm] → S-(2,4-dinitrophenyl)glutathione [cytoplasm] + acetylcholine [extracellular space]
   Genes: HGNC:10956

942. Resistance-Nodulation-Cell Division (RND) TCDB:2.A.60.1.14
   S-(2,4-dinitrophenyl)glutathione [cytoplasm] + taurocholate [extracellular space] → S-(2,4-dinitrophenyl)glutathione [extracellular space] + taurocholate [cytoplasm]
   Genes: HGNC:10956

943. Resistance-Nodulation-Cell Division (RND) TCDB:2.A.60.1.14
   S-(2,4-dinitrophenyl)glutathione [extracellular space] + dopaminium(1+) [cytoplasm] → S-(2,4-dinitrophenyl)glutathione [cytoplasm] + dopaminium(1+) [extracellular space]
   Genes: HGNC:10956

944. Resistance-Nodulation-Cell Division (RND) TCDB:2.A.60.1.14
   S-(2,4-dinitrophenyl)glutathione [cytoplasm] + taurochenodeoxycholate [extracellular space] → S-(2,4-dinitrophenyl)glutathione [extracellular space] + taurochenodeoxycholate [cytoplasm]
   Genes: HGNC:10956

945. Resistance-Nodulation-Cell Division (RND) TCDB:2.A.60.1.14
   S-(2,4-dinitrophenyl)glutathione [extracellular space] + Cholate c [cytoplasm] → S-(2,4-dinitrophenyl)glutathione [cytoplasm] + Cholate c [extracellular space]
   Genes: HGNC:10956

946. Resistance-Nodulation-Cell Division (RND) TCDB:2.A.60.1.14
   glycolithocholate [extracellular space] + S-(2,4-dinitrophenyl)glutathione [cytoplasm] → glycolithocholate [cytoplasm] + S-(2,4-dinitrophenyl)glutathione [extracellular space]
   Genes: HGNC:10956

947. Resistance-Nodulation-Cell Division (RND) TCDB:2.A.60.1.14
   glycolithocholate [cytoplasm] + glutathionate(1-) [extracellular space] → glycolithocholate [extracellular space] + glutathionate(1-) [cytoplasm]
   Genes: HGNC:10956

948. Glycoside-Pentoside-Hexuronide (GPH):Cation Symporter TCDB:2.A.28.1.1
   glycolithocholate [extracellular space] → glycolithocholate [cytoplasm]
   Genes: HGNC:10905

949. Resistance-Nodulation-Cell Division (RND) TCDB:2.A.60.1.14
   glycolithocholate [cytoplasm] + glutathionyl-leuc4 [extracellular space] → glycolithocholate [extracellular space] + glutathionyl-leuc4 [cytoplasm]
   Genes: HGNC:10956

950. Resistance-Nodulation-Cell Division (RND) TCDB:2.A.60.1.14
   glycolithocholate [extracellular space] + glutathionate(1-) [cytoplasm] → glycolithocholate [cytoplasm] + glutathionate(1-) [extracellular space]
   Genes: HGNC:10956

951. Resistance-Nodulation-Cell Division (RND) TCDB:2.A.60.1.14
   glycolithocholate [cytoplasm] + S-(2,4-dinitrophenyl)glutathione [extracellular space] → glycolithocholate [extracellular space] + S-(2,4-dinitrophenyl)glutathione [cytoplasm]
   Genes: HGNC:10956

952. Resistance-Nodulation-Cell Division (RND) TCDB:2.A.60.1.14
   glycolithocholate [extracellular space] + glutathionyl-leuc4 [cytoplasm] → glycolithocholate [cytoplasm] + glutathionyl-leuc4 [extracellular space]
   Genes: HGNC:10956

953. Resistance-Nodulation-Cell Division (RND) TCDB:2.A.60.1.14
   glycolithocholate [cytoplasm] + S-glutathionyl-ethacrynic-acid [extracellular space] → glycolithocholate [extracellular space] + S-glutathionyl-ethacrynic-acid [cytoplasm]
   Genes: HGNC:10956

954. Resistance-Nodulation-Cell Division (RND) TCDB:2.A.60.1.14
   glycolithocholate [extracellular space] + S-glutathionyl-ethacrynic-acid [cytoplasm] → glycolithocholate [cytoplasm] + S-glutathionyl-ethacrynic-acid [extracellular space]
   Genes: HGNC:10956

955. Resistance-Nodulation-Cell Division (RND) TCDB:2.A.60.1.14
   S-glutathionyl-ethacrynic-acid [extracellular space] + Cholate c [cytoplasm] → S-glutathionyl-ethacrynic-acid [cytoplasm] + Cholate c [extracellular space]
   Genes: HGNC:10956

956. Resistance-Nodulation-Cell Division (RND) TCDB:2.A.60.1.14
   ursodeoxycholate [extracellular space] + S-glutathionyl-ethacrynic-acid [cytoplasm] → ursodeoxycholate [cytoplasm] + S-glutathionyl-ethacrynic-acid [extracellular space]
   Genes: HGNC:10956

957. Resistance-Nodulation-Cell Division (RND) TCDB:2.A.60.1.14
   ursodeoxycholate [cytoplasm] + glutathionate(1-) [extracellular space] → ursodeoxycholate [extracellular space] + glutathionate(1-) [cytoplasm]
   Genes: HGNC:10956

958. Resistance-Nodulation-Cell Division (RND) TCDB:2.A.60.1.14
   ursodeoxycholate [extracellular space] + glutathionate(1-) [cytoplasm] → ursodeoxycholate [cytoplasm] + glutathionate(1-) [extracellular space]
   Genes: HGNC:10956

959. Resistance-Nodulation-Cell Division (RND) TCDB:2.A.60.1.14
   ursodeoxycholate [cytoplasm] + glutathionyl-leuc4 [extracellular space] → ursodeoxycholate [extracellular space] + glutathionyl-leuc4 [cytoplasm]
   Genes: HGNC:10956

960. Resistance-Nodulation-Cell Division (RND) TCDB:2.A.60.1.14
   ursodeoxycholate [extracellular space] + glutathionyl-leuc4 [cytoplasm] → ursodeoxycholate [cytoplasm] + glutathionyl-leuc4 [extracellular space]
   Genes: HGNC:10956

961. Resistance-Nodulation-Cell Division (RND) TCDB:2.A.60.1.14
   ursodeoxycholate [cytoplasm] + S-(2,4-dinitrophenyl)glutathione [extracellular space] → ursodeoxycholate [extracellular space] + S-(2,4-dinitrophenyl)glutathione [cytoplasm]
   Genes: HGNC:10956

962. Resistance-Nodulation-Cell Division (RND) TCDB:2.A.60.1.14
   ursodeoxycholate [extracellular space] + S-(2,4-dinitrophenyl)glutathione [cytoplasm] → ursodeoxycholate [cytoplasm] + S-(2,4-dinitrophenyl)glutathione [extracellular space]
   Genes: HGNC:10956

963. Resistance-Nodulation-Cell Division (RND) TCDB:2.A.60.1.14
   ursodeoxycholate [cytoplasm] + S-glutathionyl-ethacrynic-acid [extracellular space] → ursodeoxycholate [extracellular space] + S-glutathionyl-ethacrynic-acid [cytoplasm]
   Genes: HGNC:10956

964. Resistance-Nodulation-Cell Division (RND) TCDB:2.A.60.1.14
   tauroursodeoxycholate [extracellular space] + S-glutathionyl-ethacrynic-acid [cytoplasm] → tauroursodeoxycholate [cytoplasm] + S-glutathionyl-ethacrynic-acid [extracellular space]
   Genes: HGNC:10956

965. Resistance-Nodulation-Cell Division (RND) TCDB:2.A.60.1.14
   tauroursodeoxycholate [cytoplasm] + glutathionate(1-) [extracellular space] → tauroursodeoxycholate [extracellular space] + glutathionate(1-) [cytoplasm]
   Genes: HGNC:10956

966. Glycoside-Pentoside-Hexuronide (GPH):Cation Symporter TCDB:2.A.28.1.1
   tauroursodeoxycholate [extracellular space] → tauroursodeoxycholate [cytoplasm]
   Genes: HGNC:10905

967. Resistance-Nodulation-Cell Division (RND) TCDB:2.A.60.1.14
   tauroursodeoxycholate [cytoplasm] + glutathionyl-leuc4 [extracellular space] → tauroursodeoxycholate [extracellular space] + glutathionyl-leuc4 [cytoplasm]
   Genes: HGNC:10956

968. Resistance-Nodulation-Cell Division (RND) TCDB:2.A.60.1.14
   tauroursodeoxycholate [extracellular space] + glutathionate(1-) [cytoplasm] → tauroursodeoxycholate [cytoplasm] + glutathionate(1-) [extracellular space]
   Genes: HGNC:10956

969. Resistance-Nodulation-Cell Division (RND) TCDB:2.A.60.1.14
   tauroursodeoxycholate [cytoplasm] + S-(2,4-dinitrophenyl)glutathione [extracellular space] → tauroursodeoxycholate [extracellular space] + S-(2,4-dinitrophenyl)glutathione [cytoplasm]
   Genes: HGNC:10956

970. Resistance-Nodulation-Cell Division (RND) TCDB:2.A.60.1.14
   tauroursodeoxycholate [extracellular space] + glutathionyl-leuc4 [cytoplasm] → tauroursodeoxycholate [cytoplasm] + glutathionyl-leuc4 [extracellular space]
   Genes: HGNC:10956

971. Resistance-Nodulation-Cell Division (RND) TCDB:2.A.60.1.14
   tauroursodeoxycholate [cytoplasm] + S-glutathionyl-ethacrynic-acid [extracellular space] → tauroursodeoxycholate [extracellular space] + S-glutathionyl-ethacrynic-acid [cytoplasm]
   Genes: HGNC:10956

972. Resistance-Nodulation-Cell Division (RND) TCDB:2.A.60.1.14
   tauroursodeoxycholate [extracellular space] + S-(2,4-dinitrophenyl)glutathione [cytoplasm] → tauroursodeoxycholate [cytoplasm] + S-(2,4-dinitrophenyl)glutathione [extracellular space]
   Genes: HGNC:10956

973. Resistance-Nodulation-Cell Division (RND) TCDB:2.A.60.1.14
   S-(2,4-dinitrophenyl)glutathione [extracellular space] + glycocholate [cytoplasm] → S-(2,4-dinitrophenyl)glutathione [cytoplasm] + glycocholate [extracellular space]
   Genes: HGNC:10956

974. Resistance-Nodulation-Cell Division (RND) TCDB:2.A.60.1.14
   glycoursodeoxycholate [extracellular space] + S-(2,4-dinitrophenyl)glutathione [cytoplasm] → glycoursodeoxycholate [cytoplasm] + S-(2,4-dinitrophenyl)glutathione [extracellular space]
   Genes: HGNC:10956

975. Resistance-Nodulation-Cell Division (RND) TCDB:2.A.60.1.14
   glycoursodeoxycholate [cytoplasm] + glutathionate(1-) [extracellular space] → glycoursodeoxycholate [extracellular space] + glutathionate(1-) [cytoplasm]
   Genes: HGNC:10956

976. Glycoside-Pentoside-Hexuronide (GPH):Cation Symporter TCDB:2.A.28.1.1
   glycoursodeoxycholate [extracellular space] → glycoursodeoxycholate [cytoplasm]
   Genes: HGNC:10905

977. Resistance-Nodulation-Cell Division (RND) TCDB:2.A.60.1.14
   glycoursodeoxycholate [cytoplasm] + glutathionyl-leuc4 [extracellular space] → glycoursodeoxycholate [extracellular space] + glutathionyl-leuc4 [cytoplasm]
   Genes: HGNC:10956

978. Resistance-Nodulation-Cell Division (RND) TCDB:2.A.60.1.14
   glycoursodeoxycholate [extracellular space] + glutathionate(1-) [cytoplasm] → glycoursodeoxycholate [cytoplasm] + glutathionate(1-) [extracellular space]
   Genes: HGNC:10956

979. Resistance-Nodulation-Cell Division (RND) TCDB:2.A.60.1.14
   glycoursodeoxycholate [cytoplasm] + S-(2,4-dinitrophenyl)glutathione [extracellular space] → glycoursodeoxycholate [extracellular space] + S-(2,4-dinitrophenyl)glutathione [cytoplasm]
   Genes: HGNC:10956

980. Resistance-Nodulation-Cell Division (RND) TCDB:2.A.60.1.14
   glycoursodeoxycholate [extracellular space] + glutathionyl-leuc4 [cytoplasm] → glycoursodeoxycholate [cytoplasm] + glutathionyl-leuc4 [extracellular space]
   Genes: HGNC:10956

981. Resistance-Nodulation-Cell Division (RND) TCDB:2.A.60.1.14
   glycoursodeoxycholate [cytoplasm] + S-glutathionyl-ethacrynic-acid [extracellular space] → glycoursodeoxycholate [extracellular space] + S-glutathionyl-ethacrynic-acid [cytoplasm]
   Genes: HGNC:10956

982. Resistance-Nodulation-Cell Division (RND) TCDB:2.A.60.1.14
   glycoursodeoxycholate [extracellular space] + S-glutathionyl-ethacrynic-acid [cytoplasm] → glycoursodeoxycholate [cytoplasm] + S-glutathionyl-ethacrynic-acid [extracellular space]
   Genes: HGNC:10956

983. Resistance-Nodulation-Cell Division (RND) TCDB:2.A.60.1.14
   S-glutathionyl-ethacrynic-acid [extracellular space] + glycocholate [cytoplasm] → S-glutathionyl-ethacrynic-acid [cytoplasm] + glycocholate [extracellular space]
   Genes: HGNC:10956

984. Resistance-Nodulation-Cell Division (RND) TCDB:2.A.60.1.14
   sulfoglycolithocholate(2-) [extracellular space] + S-glutathionyl-ethacrynic-acid [cytoplasm] → sulfoglycolithocholate(2-) [cytoplasm] + S-glutathionyl-ethacrynic-acid [extracellular space]
   Genes: HGNC:10956

985. Resistance-Nodulation-Cell Division (RND) TCDB:2.A.60.1.14
   sulfoglycolithocholate(2-) [cytoplasm] + glutathionate(1-) [extracellular space] → sulfoglycolithocholate(2-) [extracellular space] + glutathionate(1-) [cytoplasm]
   Genes: HGNC:10956

986. Resistance-Nodulation-Cell Division (RND) TCDB:2.A.60.1.14
   sulfoglycolithocholate(2-) [extracellular space] + glutathionate(1-) [cytoplasm] → sulfoglycolithocholate(2-) [cytoplasm] + glutathionate(1-) [extracellular space]
   Genes: HGNC:10956

987. Resistance-Nodulation-Cell Division (RND) TCDB:2.A.60.1.14
   sulfoglycolithocholate(2-) [cytoplasm] + glutathionyl-leuc4 [extracellular space] → sulfoglycolithocholate(2-) [extracellular space] + glutathionyl-leuc4 [cytoplasm]
   Genes: HGNC:10956

988. Resistance-Nodulation-Cell Division (RND) TCDB:2.A.60.1.14
   sulfoglycolithocholate(2-) [extracellular space] + glutathionyl-leuc4 [cytoplasm] → sulfoglycolithocholate(2-) [cytoplasm] + glutathionyl-leuc4 [extracellular space]
   Genes: HGNC:10956

989. Resistance-Nodulation-Cell Division (RND) TCDB:2.A.60.1.14
   sulfoglycolithocholate(2-) [cytoplasm] + S-(2,4-dinitrophenyl)glutathione [extracellular space] → sulfoglycolithocholate(2-) [extracellular space] + S-(2,4-dinitrophenyl)glutathione [cytoplasm]
   Genes: HGNC:10956

990. Resistance-Nodulation-Cell Division (RND) TCDB:2.A.60.1.14
   sulfoglycolithocholate(2-) [extracellular space] + S-(2,4-dinitrophenyl)glutathione [cytoplasm] → sulfoglycolithocholate(2-) [cytoplasm] + S-(2,4-dinitrophenyl)glutathione [extracellular space]
   Genes: HGNC:10956

991. Resistance-Nodulation-Cell Division (RND) TCDB:2.A.60.1.14
   sulfoglycolithocholate(2-) [cytoplasm] + S-glutathionyl-ethacrynic-acid [extracellular space] → sulfoglycolithocholate(2-) [extracellular space] + S-glutathionyl-ethacrynic-acid [cytoplasm]
   Genes: HGNC:10956

992. Resistance-Nodulation-Cell Division (RND) TCDB:2.A.60.1.14
   taurolithocholic acid sulfate(2-) [extracellular space] + S-glutathionyl-ethacrynic-acid [cytoplasm] → taurolithocholic acid sulfate(2-) [cytoplasm] + S-glutathionyl-ethacrynic-acid [extracellular space]
   Genes: HGNC:10956

993. Resistance-Nodulation-Cell Division (RND) TCDB:2.A.60.1.14
   taurolithocholic acid sulfate(2-) [cytoplasm] + glutathionate(1-) [extracellular space] → taurolithocholic acid sulfate(2-) [extracellular space] + glutathionate(1-) [cytoplasm]
   Genes: HGNC:10956

994. Resistance-Nodulation-Cell Division (RND) TCDB:2.A.60.1.14
   taurolithocholic acid sulfate(2-) [extracellular space] + glutathionate(1-) [cytoplasm] → taurolithocholic acid sulfate(2-) [cytoplasm] + glutathionate(1-) [extracellular space]
   Genes: HGNC:10956

995. Resistance-Nodulation-Cell Division (RND) TCDB:2.A.60.1.14
   taurolithocholic acid sulfate(2-) [cytoplasm] + glutathionyl-leuc4 [extracellular space] → taurolithocholic acid sulfate(2-) [extracellular space] + glutathionyl-leuc4 [cytoplasm]
   Genes: HGNC:10956

996. Resistance-Nodulation-Cell Division (RND) TCDB:2.A.60.1.14
   taurolithocholic acid sulfate(2-) [extracellular space] + glutathionyl-leuc4 [cytoplasm] → taurolithocholic acid sulfate(2-) [cytoplasm] + glutathionyl-leuc4 [extracellular space]
   Genes: HGNC:10956

997. Resistance-Nodulation-Cell Division (RND) TCDB:2.A.60.1.14
   taurolithocholic acid sulfate(2-) [cytoplasm] + S-(2,4-dinitrophenyl)glutathione [extracellular space] → taurolithocholic acid sulfate(2-) [extracellular space] + S-(2,4-dinitrophenyl)glutathione [cytoplasm]
   Genes: HGNC:10956

998. Resistance-Nodulation-Cell Division (RND) TCDB:2.A.60.1.14
   taurolithocholic acid sulfate(2-) [extracellular space] + S-(2,4-dinitrophenyl)glutathione [cytoplasm] → taurolithocholic acid sulfate(2-) [cytoplasm] + S-(2,4-dinitrophenyl)glutathione [extracellular space]
   Genes: HGNC:10956

999. Resistance-Nodulation-Cell Division (RND) TCDB:2.A.60.1.14
   taurolithocholic acid sulfate(2-) [cytoplasm] + S-glutathionyl-ethacrynic-acid [extracellular space] → taurolithocholic acid sulfate(2-) [extracellular space] + S-glutathionyl-ethacrynic-acid [cytoplasm]
   Genes: HGNC:10956

1000. Resistance-Nodulation-Cell Division (RND) TCDB:2.A.60.1.14
   S-glutathionyl-ethacrynic-acid [cytoplasm] + sulfochenodeoxycholate [extracellular space] → S-glutathionyl-ethacrynic-acid [extracellular space] + sulfochenodeoxycholate [cytoplasm]
   Genes: HGNC:10956

1001. Resistance-Nodulation-Cell Division (RND) TCDB:2.A.60.1.14
   S-glutathionyl-ethacrynic-acid [extracellular space] + taurocholate [cytoplasm] → S-glutathionyl-ethacrynic-acid [cytoplasm] + taurocholate [extracellular space]
   Genes: HGNC:10956

1002. Resistance-Nodulation-Cell Division (RND) TCDB:2.A.60.1.14
   S-glutathionyl-ethacrynic-acid [cytoplasm] + bilirubin(2-) [extracellular space] → S-glutathionyl-ethacrynic-acid [extracellular space] + bilirubin(2-) [cytoplasm]
   Genes: HGNC:10956

1003. Resistance-Nodulation-Cell Division (RND) TCDB:2.A.60.1.14
   S-glutathionyl-ethacrynic-acid [extracellular space] + taurochenodeoxycholate [cytoplasm] → S-glutathionyl-ethacrynic-acid [cytoplasm] + taurochenodeoxycholate [extracellular space]
   Genes: HGNC:10956

1004. Resistance-Nodulation-Cell Division (RND) TCDB:2.A.60.1.14
   S-glutathionyl-ethacrynic-acid [cytoplasm] + L-thyroxine [extracellular space] → S-glutathionyl-ethacrynic-acid [extracellular space] + L-thyroxine [cytoplasm]
   Genes: HGNC:10956

1005. Resistance-Nodulation-Cell Division (RND) TCDB:2.A.60.1.14
   S-glutathionyl-ethacrynic-acid [extracellular space] + sulfochenodeoxycholate [cytoplasm] → S-glutathionyl-ethacrynic-acid [cytoplasm] + sulfochenodeoxycholate [extracellular space]
   Genes: HGNC:10956

1006. Resistance-Nodulation-Cell Division (RND) TCDB:2.A.60.1.14
   S-glutathionyl-ethacrynic-acid [cytoplasm] + 3,3',5-triiodo-L-thyronine [extracellular space] → S-glutathionyl-ethacrynic-acid [extracellular space] + 3,3',5-triiodo-L-thyronine [cytoplasm]
   Genes: HGNC:10956

Subsystem: Transport, extracellular